1507806.50 (emmamglass/Bacterial_Pathogens_GENRE_Database): Valine, leucine and isoleucine degradation
Organism: Campylobacter fetus subsp. testudinum
10 reactions and 3 genes.
The model file names no subsystems; reactions are grouped by the subsystem or pathway that their identifiers have in BiGG, VMH, KEGG or MetaCyc, so a group may be only a fragment of its pathway.
The model names genes by KEGG entries, such as phz:CHX26_03420. These are probably homologs, not this organism's own genes.

1. Isovaleryl-Coa Dehydrogenase (rxn27956_c), EC 1.3.8.4, 1.3.99.10, 1.3.99.3
   FAD + Isovaleryl-CoA <=> FADH2 + Dimethylacryloyl-CoA  (cytosol)
   Genes: phz:CHX26_03420

2. Valine Transaminase (rxn38055_c), EC 2.6.1.42, 2.6.1.6
   2-Oxoglutarate + L-Valine <=> L-Glutamate + 3-Methyl-2-oxobutanoate  (cytosol)
   Genes: camp:CFT03427_0310

3. Isoleucine Transaminase (rxn38053_c), EC 2.6.1.42
   2-Oxoglutarate + L-Isoleucine <=> L-Glutamate + 3MOP  (cytosol)
   Genes: camp:CFT03427_0310

4. BRANCHED-CHAINAMINOTRANSFERLEU-RXN (rxn38054_c), EC 2.6.1.42, 2.6.1.6, 2.6.1.67
   2-Oxoglutarate + L-Leucine <=> L-Glutamate + 4MOP  (cytosol)
   Genes: camp:CFT03427_0310

5. 3-methyl-2-oxobutanoate dehydrogenase, 4-Methyl-2-oxopentanoate transforming (rxn35554_c), EC 1.2.4.4
   4MOP + TPP + H+ <=> 3-Methyl-1-hydroxybutyl-TPP + CO2  (cytosol)
   Genes: nba:CUN60_05185

6. rxn07433 (rxn07433_c), EC 1.2.4.4
   Lipoamide + 3-Methyl-1-hydroxybutyl-TPP <=> S-(3-Methylbutanoyl)-dihydrolipoamide-E + TPP + H+  (cytosol)
   Genes: nba:CUN60_05185

7. rxn07435 (rxn07435_c), EC 1.2.4.4
   Lipoamide + 2-Methyl-1-hydroxybutyl-TPP <=> S-(2-Methylbutanoyl)-dihydrolipoamide-E + TPP + H+  (cytosol)
   Genes: nba:CUN60_05185

8. 3-methyl-2-oxobutanoate dehydrogenase, 3-Methyl-2-oxopentanoate transforming (rxn35553_c), EC 1.2.4.4
   3MOP + TPP + H+ <=> CO2 + 2-Methyl-1-hydroxybutyl-TPP  (cytosol)
   Genes: nba:CUN60_05185

9. 3-methyl-2-oxobutanoate dehydrogenase, 2-Methyl-1-hydroxypropyl-ThPP transforming (rxn35551_c), EC 1.2.4.4
   2-Methyl-1-hydroxypropyl-TPP + Lipoamide <=> TPP + S-(2-Methylpropionyl)-dihydrolipoamide  (cytosol)
   Genes: nba:CUN60_05185

10. 3-methyl-2-oxobutanoate dehydrogenase (rxn35549_c), EC 1.2.4.4
   TPP + H+ + 3-Methyl-2-oxobutanoate <=> CO2 + 2-Methyl-1-hydroxypropyl-TPP  (cytosol)
   Genes: nba:CUN60_05185

Genes: phz:CHX26_03420, nba:CUN60_05185, camp:CFT03427_0310